Central Metabolism in Bacteroides thetaiotaomicron VPI-5482
Subsystem of iAH991 (opencobra/cobratoolbox), a genome-scale metabolic model of Bacteroides thetaiotaomicron VPI-5482. It holds 28 reactions and 58 genes.

1. alcohol dehydrogenase (ethanol) (ALCD2x), EC 1.1.1.1, 1.1.1.71
   NAD+ + Ethanol <-> H+ + NADH + Acetaldehyde  (cytosol)
   Genes: BT_0535 or BT_4512

2. ATP synthase (four protons for one ATP) (ATPS4)
   phosphate [cytosol] + ADP [cytosol] + 4 H+ [extracellular space] -> H2O [cytosol] + 3 H+ [cytosol] + ATP(4-) [cytosol]
   Genes: BT_0711 and BT_0712 and BT_0714 and BT_0715 and BT_0716 and BT_0717 and BT_0718 and BT_0719

3. acetate kinase (ACKr), EC 2.7.2.1, 2.7.2.15
   ATP(4-) + Acetate <-> ADP + Acetyl phosphate  (cytosol)
   Genes: BT_3693

4. phosphotransacetylase (PTAr), EC 2.3.1.8
   phosphate + Acetyl-CoA <-> CoA + Acetyl phosphate  (cytosol)
   Genes: BT_3692

5. polyphosphate kinase (PPK2)
   ATP(4-) + Diphosphate -> ADP + Inorganic triphosphate  (cytosol)
   Genes: BT_0541 or BT_2019

6. cytochrome oxidase bd (ubiquinol-8: 2 protons) (CYTBD)
   2 H+ [cytosol] + 0.5 O2 [cytosol] + Ubiquinol-8 [cytosol] -> H2O [cytosol] + 2 H+ [extracellular space] + Ubiquinone-8 [cytosol]
   Genes: BT_3053 or (BT_1209 and BT_1210)

7. hydrogen:ferredoxin oxidoreductase (HYD4)
   Reduced ferredoxin <-> Oxidized ferredoxin + H2  (cytosol)
   Genes: BT_1210 or BT_0124 or BT_1834

8. Pyruvate-flavodoxin oxidoreductase (EC 1.2.7.-) (POR4)
   CO2 + Acetyl-CoA + Reduced ferredoxin <-> H+ + pyruvate + CoA + Oxidized ferredoxin  (cytosol)
   Genes: BT_1747

9. D-lactate dehydrogenase (LDH_D), EC 1.1.1.28
   NAD+ + D-Lactate <-> H+ + pyruvate + NADH  (cytosol)
   Genes: BT_1575

10. L-lactate dehydrogenase (LDH_L), EC 1.1.1.27
   NAD+ + L-Lactate <-> H+ + pyruvate + NADH  (cytosol)
   Genes: BT_4455 and BT_4456 and BT_4457

11. pyruvate formate lyase (PFL), EC 2.3.1.54
   pyruvate + CoA -> Acetyl-CoA + Formate  (cytosol)
   Genes: (BT_1055 and BT_2955) or (BT_4738 and BT_1055) or (BT_2955 and BT_2956) or (BT_4737 and BT_4738)

12. pyruvate oxidase (POX)
   H2O + pyruvate + Ubiquinone-8 -> CO2 + Acetate + Ubiquinol-8  (cytosol)
   Genes: BT_1820 and BT_1822

13. hydrogenase (ubiquinone-8: 2 protons) (HYD1)
   2 H+ [cytosol] + Ubiquinone-8 [cytosol] + H2 [cytosol] -> 2 H+ [extracellular space] + Ubiquinol-8 [cytosol]
   Genes: BT_1210 or BT_0124 or BT_1834

14. malic enzyme (NADP) (ME2), EC 1.1.1.40
   NADP+ + L-Malate -> pyruvate + NADPH + CO2  (cytosol)
   Genes: BT_1969

15. methylglyoxal synthase (MGSA), EC 4.2.3.3
   Dihydroxyacetone phosphate -> phosphate + Methylglyoxal  (cytosol)
   Genes: BT_1098 or BT_2150

16. aldose reductase (methylglyoxal) (ALR2), EC 1.1.1, 1.1.1.-
   H+ + NADPH + Methylglyoxal -> NADP+ + Acetol  (cytosol)

17. lactoylglutathione lyase (LGTHL), EC 4.4.1.5
   Methylglyoxal + Reduced glutathione -> (R)-S-Lactoylglutathione  (cytosol)
   Genes: BT_1580

18. Methylmalonyl-CoA mutase (MMM2r)
   Succinyl-CoA <-> (R)-Methylmalonyl-CoA  (cytosol)
   Genes: BT_2090 and BT_2091

19. methylmalonyl-CoA epimerase (MME), EC 5.1.99.1
   (R)-Methylmalonyl-CoA <-> (S)-Methylmalonyl-CoA  (cytosol)
   Genes: BT_1685

20. Methylmalonyl-CoA decarboxylase (MMCD), EC 4.1.1.41, 4.1.1.9
   H+ + (S)-Methylmalonyl-CoA -> CO2 + Propanoyl-CoA  (cytosol)
   Genes: BT_1686 and BT_1689 and BT_4415

21. NADH dehydrogenase (ubiquinone-8 ) (NADH5)
   H+ + NADH + Ubiquinone-8 -> NAD+ + Ubiquinol-8  (cytosol)
   Genes: BT_1537

22. NADH dehydrogenase (demethylmenaquinone-8 & 0 protons) (NADH9)
   H+ + NADH + 2-Demethylmenaquinone 8 -> NAD+ + 2-Demethylmenaquinol 8  (cytosol)
   Genes: BT_1537

23. oxaloacetate decarboxylase (OAADC), EC 1.1.1.38, 1.1.1.40, 4.1.1.3
   H+ + Oxaloacetate -> pyruvate + CO2  (cytosol)
   Genes: (BT_1696 and BT_1697 and BT_1698) or BT_1689 or BT_4415

24. inorganic diphosphatase (one proton translocation) (PPA_1), EC 3.6.1.1
   H2O [cytosol] + Diphosphate [cytosol] -> 2 phosphate [cytosol] + H+ [extracellular space]
   Genes: BT_3411

25. cytochrome oxidase bd (menaquinol-8: 2 protons) (CYTBD2)
   2 H+ [cytosol] + Menaquinol 8 [cytosol] + 0.5 O2 [cytosol] -> H2O [cytosol] + 2 H+ [extracellular space] + Menaquinone 8 [cytosol]
   Genes: BT_3053 or (BT_1209 and BT_1210)

26. NADH dehydrogenase (menaquinone-8 & 0 protons) (NADH10)
   H+ + NADH + Menaquinone 8 -> NAD+ + Menaquinol 8  (cytosol)
   Genes: BT_1537

27. quinol monooxygenase (menaquinol 8) (QMO3)
   Menaquinol 8 + 2 O2 -> 2 H+ + Menaquinone 8 + 2 Superoxide anion  (cytosol)
   Genes: BT_3054 and BT_3055

28. NADH dehydrogenase (menaquinone-8 & 3 protons) (NADH17)
   4 H+ [cytosol] + NADH [cytosol] + Menaquinone 8 [cytosol] -> NAD+ [cytosol] + 3 H+ [extracellular space] + Menaquinol 8 [cytosol]
   Genes: BT_4058 and BT_4059 and BT_4060 and BT_4061 and BT_4062 and BT_4063 and BT_4064 and BT_4065 and BT_4066 and BT_4067

Genes: BT_3693, BT_0535, BT_4512, BT_0711, BT_0712, BT_0714, BT_0715, BT_0716, BT_0717, BT_0718, BT_0719, BT_3053, BT_1209, BT_1210, BT_0124, BT_1834, BT_1575, BT_4455, BT_4456, BT_4457, BT_1580, BT_1969, BT_1098, BT_2150, BT_1686, BT_1689, BT_4415, BT_1685, BT_2090, BT_2091, BT_1537, BT_4058, BT_4059, BT_4060, BT_4061, BT_4062, BT_4063, BT_4064, BT_4065, BT_4066, BT_4067, BT_1696, BT_1697, BT_1698, BT_1055, BT_2955, BT_4738, BT_2956, BT_4737, BT_1747, BT_1820, BT_1822, BT_3411, BT_0541, BT_2019, BT_3692, BT_3054, BT_3055